Pathway: Nitrogen cycle - Thermogutta terrifontis
KEGG pathway ttf01310
Organism: Thermogutta terrifontis (Prokaryotes > Bacteria > Planctomycetota > Thermogutta)
Derived from the reference map by orthology, which does not show that the pathway is active here.
Class: Pathway map

[Dissimilatory nitrate reduction, nitrate => ammonia (module M00530, partly present)]
1) Nitrate => Nitrite. Nitrite + Acceptor + H2O <=> Nitrate + Reduced acceptor (R00798, EC 1.7.99.-). Catalysed by nitrate reductase / nitrite oxidoreductase, alpha subunit: THTE_1509; nitrate reductase / nitrite oxidoreductase, beta subunit: THTE_1508. Alternatively: Nitrate + Hydroquinone <=> Nitrite + Quinone + H2O (R09497, EC 1.7.5.1). Catalysed by nitrate reductase / nitrite oxidoreductase, alpha subunit: THTE_1509; nitrate reductase / nitrite oxidoreductase, beta subunit: THTE_1508.
2) Nitrite => Ammonia. Ammonia + 2 H2O + 6 Ferricytochrome c <=> Nitrite + 6 Ferrocytochrome c + 6 H+ (R05712, EC 1.7.2.2). Catalysed by nitrite reductase (cytochrome c-552): THTE_1450; cytochrome c nitrite reductase small subunit: THTE_1449.

[Further reactions]
  Nitric oxide => Nitrous oxide. 2 Nitric oxide + 2 Ferrocytochrome c + 2 H+ <=> Nitrous oxide + 2 Ferricytochrome c + H2O (R00294, EC 1.7.2.5). Catalysed by nitric oxide reductase subunit B: THTE_3645.
